TBhypo3815 (celawson87/reverseEcology): Fructose and mannose metabolism
Organism: an organism or community that the file does not name
3 reactions and 4 genes.
The model file names no subsystems; reactions are grouped by the subsystem or pathway that their identifiers have in BiGG, VMH, KEGG or MetaCyc, so a group may be only a fragment of its pathway.

reaction | equation | compartment | EC | gene rule | PMID
D-Mannose 6-phosphate 1,6-phosphomutase | D-mannose-6-phosphate <=> D-Mannose1-phosphate | cytosol | 5.4.2.8 | TBhypo3815_CDS_3753 or TBhypo3815_CDS_3915 or TBhypo3815_CDS_3698 | -
GTP:alpha-D-mannose-1-phosphate guanylyltransferase | GTP + D-Mannose1-phosphate <=> PPi + GDP-mannose | cytosol | 2.7.7.13 | TBhypo3815_CDS_3915 or TBhypo3815_CDS_3698 | -
GDPmannose 4,6-hydro-lyase | GDP-mannose => H2O + GDP-4-dehydro-D-rhamnose | cytosol | 4.2.1.47 | TBhypo3815_CDS_3867 | -